Organism: Homo sapiens
EC: 2.7.1.107, 2.7.1.138, 2.7.1.94
Location: Mitochondrion membrane
General function: Involved in NAD+ kinase activity
Specific function: Lipid kinase that can phosphorylate both monoacylglycerol and diacylglycerol to form lysophosphatidic acid (LPA) and phosphatidic acid (PA), respectively. Does not phosphorylate sphingosine. Overexpression increases the formation and secretion of LPA, resulting in transactivation of EGFR and activation of the downstream MAPK signaling pathway, leading to increased cell growth
Domains: DAGK_cat (PF00781)

Associated metabolites
Magnesium; DG(14:0/14:0/0:0); DG(14:0/14:1(9Z)/0:0); DG(14:0/15:0/0:0); DG(14:0/16:0/0:0); DG(14:0/16:1(9Z)/0:0); DG(14:0/18:0/0:0); DG(14:0/18:1(11Z)/0:0); DG(14:0/18:1(9Z)/0:0); DG(14:0/18:2(9Z,12Z)/0:0); DG(14:0/18:3(6Z,9Z,12Z)/0:0); DG(14:0/18:3(9Z,12Z,15Z)/0:0); DG(14:0/18:4(6Z,9Z,12Z,15Z)/0:0); DG(14:0/20:0/0:0); DG(14:0/20:1(11Z)/0:0); DG(14:0/20:2(11Z,14Z)/0:0); DG(14:0/20:3(5Z,8Z,11Z)/0:0); DG(14:0/20:3(8Z,11Z,14Z)/0:0); DG(14:0/20:4(5Z,8Z,11Z,14Z)/0:0); DG(14:0/20:4(8Z,11Z,14Z,17Z)/0:0); DG(14:0/20:5(5Z,8Z,11Z,14Z,17Z)/0:0); DG(14:0/22:0/0:0); DG(14:0/22:1(13Z)/0:0); DG(14:0/22:2(13Z,16Z)/0:0); DG(14:0/22:4(7Z,10Z,13Z,16Z)/0:0); DG(14:0/22:5(4Z,7Z,10Z,13Z,16Z)/0:0); DG(14:0/22:5(7Z,10Z,13Z,16Z,19Z)/0:0); DG(14:0/22:6(4Z,7Z,10Z,13Z,16Z,19Z)/0:0); DG(14:0/24:0/0:0); DG(14:0/24:1(15Z)/0:0); DG(14:1(9Z)/14:0/0:0); DG(14:1(9Z)/14:1(9Z)/0:0); DG(14:1(9Z)/15:0/0:0); DG(14:1(9Z)/16:0/0:0); DG(14:1(9Z)/16:1(9Z)/0:0); DG(14:1(9Z)/18:0/0:0); DG(14:1(9Z)/18:1(11Z)/0:0); DG(14:1(9Z)/18:1(9Z)/0:0); DG(14:1(9Z)/18:2(9Z,12Z)/0:0); DG(14:1(9Z)/18:3(6Z,9Z,12Z)/0:0); DG(14:1(9Z)/18:3(9Z,12Z,15Z)/0:0); DG(14:1(9Z)/18:4(6Z,9Z,12Z,15Z)/0:0); DG(14:1(9Z)/20:0/0:0); DG(14:1(9Z)/20:1(11Z)/0:0); DG(14:1(9Z)/20:2(11Z,14Z)/0:0); DG(14:1(9Z)/20:3(5Z,8Z,11Z)/0:0); DG(14:1(9Z)/20:3(8Z,11Z,14Z)/0:0); DG(14:1(9Z)/20:4(5Z,8Z,11Z,14Z)/0:0); DG(14:1(9Z)/20:4(8Z,11Z,14Z,17Z)/0:0); DG(14:1(9Z)/20:5(5Z,8Z,11Z,14Z,17Z)/0:0); DG(14:1(9Z)/22:0/0:0); DG(14:1(9Z)/22:1(13Z)/0:0); DG(14:1(9Z)/22:2(13Z,16Z)/0:0); DG(14:1(9Z)/22:4(7Z,10Z,13Z,16Z)/0:0); DG(14:1(9Z)/22:5(4Z,7Z,10Z,13Z,16Z)/0:0); DG(14:1(9Z)/22:5(7Z,10Z,13Z,16Z,19Z)/0:0); DG(14:1(9Z)/22:6(4Z,7Z,10Z,13Z,16Z,19Z)/0:0); DG(14:1(9Z)/24:0/0:0); DG(14:1(9Z)/24:1(15Z)/0:0); DG(15:0/14:0/0:0); DG(15:0/14:1(9Z)/0:0); DG(15:0/15:0/0:0); DG(15:0/16:0/0:0); DG(15:0/16:1(9Z)/0:0); DG(15:0/18:0/0:0); DG(15:0/18:1(11Z)/0:0); DG(15:0/18:1(9Z)/0:0); DG(15:0/18:2(9Z,12Z)/0:0); DG(15:0/18:3(6Z,9Z,12Z)/0:0); DG(15:0/18:3(9Z,12Z,15Z)/0:0); DG(15:0/18:4(6Z,9Z,12Z,15Z)/0:0); DG(15:0/20:0/0:0); DG(15:0/20:1(11Z)/0:0); DG(15:0/20:2(11Z,14Z)/0:0); DG(15:0/20:3(5Z,8Z,11Z)/0:0); DG(15:0/20:3(8Z,11Z,14Z)/0:0); DG(15:0/20:4(5Z,8Z,11Z,14Z)/0:0); DG(15:0/20:4(8Z,11Z,14Z,17Z)/0:0); DG(15:0/20:5(5Z,8Z,11Z,14Z,17Z)/0:0); DG(15:0/22:0/0:0); DG(15:0/22:1(13Z)/0:0); DG(15:0/22:2(13Z,16Z)/0:0); DG(15:0/22:4(7Z,10Z,13Z,16Z)/0:0); DG(15:0/22:5(4Z,7Z,10Z,13Z,16Z)/0:0); DG(15:0/22:5(7Z,10Z,13Z,16Z,19Z)/0:0); DG(15:0/22:6(4Z,7Z,10Z,13Z,16Z,19Z)/0:0); DG(15:0/24:0/0:0); DG(15:0/24:1(15Z)/0:0); DG(16:0/14:0/0:0); DG(16:0/14:1(9Z)/0:0); DG(16:0/15:0/0:0); DG(16:0/16:0/0:0); DG(16:0/16:1(9Z)/0:0); DG(16:0/18:0/0:0); DG(16:0/18:1(11Z)/0:0); DG(16:0/18:1(9Z)/0:0); DG(16:0/18:2(9Z,12Z)/0:0); DG(16:0/18:3(6Z,9Z,12Z)/0:0); DG(16:0/18:3(9Z,12Z,15Z)/0:0); DG(16:0/18:4(6Z,9Z,12Z,15Z)/0:0); DG(16:0/20:0/0:0); DG(16:0/20:1(11Z)/0:0); DG(16:0/20:2(11Z,14Z)/0:0); DG(16:0/20:3(5Z,8Z,11Z)/0:0); DG(16:0/20:3(8Z,11Z,14Z)/0:0); DG(16:0/20:4(5Z,8Z,11Z,14Z)/0:0); DG(16:0/20:4(8Z,11Z,14Z,17Z)/0:0); DG(16:0/20:5(5Z,8Z,11Z,14Z,17Z)/0:0); DG(16:0/22:0/0:0); DG(16:0/22:1(13Z)/0:0); DG(16:0/22:2(13Z,16Z)/0:0); DG(16:0/22:4(7Z,10Z,13Z,16Z)/0:0); DG(16:0/22:5(4Z,7Z,10Z,13Z,16Z)/0:0); DG(16:0/22:5(7Z,10Z,13Z,16Z,19Z)/0:0); DG(16:0/22:6(4Z,7Z,10Z,13Z,16Z,19Z)/0:0); DG(16:0/24:0/0:0); DG(16:0/24:1(15Z)/0:0); DG(16:1(9Z)/14:0/0:0); DG(16:1(9Z)/14:1(9Z)/0:0); DG(16:1(9Z)/15:0/0:0); DG(16:1(9Z)/16:0/0:0); DG(16:1(9Z)/16:1(9Z)/0:0); DG(16:1(9Z)/18:0/0:0); DG(16:1(9Z)/18:1(11Z)/0:0); DG(16:1(9Z)/18:1(9Z)/0:0); DG(16:1(9Z)/18:2(9Z,12Z)/0:0); DG(16:1(9Z)/18:3(6Z,9Z,12Z)/0:0); DG(16:1(9Z)/18:3(9Z,12Z,15Z)/0:0); DG(16:1(9Z)/18:4(6Z,9Z,12Z,15Z)/0:0); DG(16:1(9Z)/20:0/0:0); DG(16:1(9Z)/20:1(11Z)/0:0); DG(16:1(9Z)/20:2(11Z,14Z)/0:0); DG(16:1(9Z)/20:3(5Z,8Z,11Z)/0:0); DG(16:1(9Z)/20:3(8Z,11Z,14Z)/0:0); DG(16:1(9Z)/20:4(5Z,8Z,11Z,14Z)/0:0); DG(16:1(9Z)/20:4(8Z,11Z,14Z,17Z)/0:0); DG(16:1(9Z)/20:5(5Z,8Z,11Z,14Z,17Z)/0:0); DG(16:1(9Z)/22:0/0:0); DG(16:1(9Z)/22:1(13Z)/0:0); DG(16:1(9Z)/22:2(13Z,16Z)/0:0); DG(16:1(9Z)/22:4(7Z,10Z,13Z,16Z)/0:0); DG(16:1(9Z)/22:5(4Z,7Z,10Z,13Z,16Z)/0:0); DG(16:1(9Z)/22:5(7Z,10Z,13Z,16Z,19Z)/0:0); DG(16:1(9Z)/22:6(4Z,7Z,10Z,13Z,16Z,19Z)/0:0); DG(16:1(9Z)/24:0/0:0); DG(16:1(9Z)/24:1(15Z)/0:0); DG(18:0/14:0/0:0); DG(18:0/14:1(9Z)/0:0); DG(18:0/15:0/0:0); DG(18:0/16:0/0:0); DG(18:0/16:1(9Z)/0:0); DG(18:0/18:0/0:0); DG(18:0/18:1(11Z)/0:0); DG(18:0/18:1(9Z)/0:0); DG(18:0/18:2(9Z,12Z)/0:0); DG(18:0/18:3(6Z,9Z,12Z)/0:0); DG(18:0/18:3(9Z,12Z,15Z)/0:0); DG(18:0/18:4(6Z,9Z,12Z,15Z)/0:0); DG(18:0/20:0/0:0); DG(18:0/20:1(11Z)/0:0); DG(18:0/20:2(11Z,14Z)/0:0); DG(18:0/20:3(5Z,8Z,11Z)/0:0); DG(18:0/20:3(8Z,11Z,14Z)/0:0); DG(18:0/20:4(5Z,8Z,11Z,14Z)/0:0); DG(18:0/20:4(8Z,11Z,14Z,17Z)/0:0); DG(18:0/20:5(5Z,8Z,11Z,14Z,17Z)/0:0); DG(18:0/22:0/0:0); DG(18:0/22:1(13Z)/0:0); DG(18:0/22:2(13Z,16Z)/0:0); DG(18:0/22:4(7Z,10Z,13Z,16Z)/0:0); DG(18:0/22:5(4Z,7Z,10Z,13Z,16Z)/0:0); DG(18:0/22:5(7Z,10Z,13Z,16Z,19Z)/0:0); DG(18:0/22:6(4Z,7Z,10Z,13Z,16Z,19Z)/0:0); DG(18:0/24:0/0:0); DG(18:0/24:1(15Z)/0:0); DG(18:1(11Z)/14:0/0:0); DG(18:1(11Z)/14:1(9Z)/0:0); DG(18:1(11Z)/15:0/0:0); DG(18:1(11Z)/16:0/0:0); DG(18:1(11Z)/16:1(9Z)/0:0); DG(18:1(11Z)/18:0/0:0); DG(18:1(11Z)/18:1(11Z)/0:0); DG(18:1(11Z)/18:1(9Z)/0:0); DG(18:1(11Z)/18:2(9Z,12Z)/0:0); DG(18:1(11Z)/18:3(6Z,9Z,12Z)/0:0); DG(18:1(11Z)/18:3(9Z,12Z,15Z)/0:0); DG(18:1(11Z)/18:4(6Z,9Z,12Z,15Z)/0:0); DG(18:1(11Z)/20:0/0:0); DG(18:1(11Z)/20:1(11Z)/0:0); DG(18:1(11Z)/20:2(11Z,14Z)/0:0); DG(18:1(11Z)/20:3(5Z,8Z,11Z)/0:0); DG(18:1(11Z)/20:3(8Z,11Z,14Z)/0:0); DG(18:1(11Z)/20:4(5Z,8Z,11Z,14Z)/0:0); DG(18:1(11Z)/20:4(8Z,11Z,14Z,17Z)/0:0); DG(18:1(11Z)/20:5(5Z,8Z,11Z,14Z,17Z)/0:0); DG(18:1(11Z)/22:0/0:0); DG(18:1(11Z)/22:1(13Z)/0:0); DG(18:1(11Z)/22:2(13Z,16Z)/0:0); DG(18:1(11Z)/22:4(7Z,10Z,13Z,16Z)/0:0); DG(18:1(11Z)/22:5(4Z,7Z,10Z,13Z,16Z)/0:0); DG(18:1(11Z)/22:5(7Z,10Z,13Z,16Z,19Z)/0:0); DG(18:1(11Z)/22:6(4Z,7Z,10Z,13Z,16Z,19Z)/0:0); DG(18:1(11Z)/24:0/0:0); DG(18:1(11Z)/24:1(15Z)/0:0); DG(18:1(9Z)/14:0/0:0); DG(18:1(9Z)/14:1(9Z)/0:0); DG(18:1(9Z)/15:0/0:0); DG(18:1(9Z)/16:0/0:0); DG(18:1(9Z)/16:1(9Z)/0:0); DG(18:1(9Z)/18:0/0:0); DG(18:1(9Z)/18:1(11Z)/0:0); DG(18:1(9Z)/18:1(9Z)/0:0); DG(18:1(9Z)/18:2(9Z,12Z)/0:0); DG(18:1(9Z)/18:3(6Z,9Z,12Z)/0:0); DG(18:1(9Z)/18:3(9Z,12Z,15Z)/0:0); DG(18:1(9Z)/18:4(6Z,9Z,12Z,15Z)/0:0); DG(18:1(9Z)/20:0/0:0); DG(18:1(9Z)/20:1(11Z)/0:0); DG(18:1(9Z)/20:2(11Z,14Z)/0:0); DG(18:1(9Z)/20:3(5Z,8Z,11Z)/0:0); DG(18:1(9Z)/20:3(8Z,11Z,14Z)/0:0); DG(18:1(9Z)/20:4(5Z,8Z,11Z,14Z)/0:0); DG(18:1(9Z)/20:4(8Z,11Z,14Z,17Z)/0:0); DG(18:1(9Z)/20:5(5Z,8Z,11Z,14Z,17Z)/0:0); DG(18:1(9Z)/22:0/0:0); DG(18:1(9Z)/22:1(13Z)/0:0); DG(18:1(9Z)/22:2(13Z,16Z)/0:0); DG(18:1(9Z)/22:4(7Z,10Z,13Z,16Z)/0:0); DG(18:1(9Z)/22:5(4Z,7Z,10Z,13Z,16Z)/0:0); DG(18:1(9Z)/22:5(7Z,10Z,13Z,16Z,19Z)/0:0); DG(18:1(9Z)/22:6(4Z,7Z,10Z,13Z,16Z,19Z)/0:0); DG(18:1(9Z)/24:0/0:0); DG(18:1(9Z)/24:1(15Z)/0:0); DG(18:2(9Z,12Z)/14:0/0:0); DG(18:2(9Z,12Z)/14:1(9Z)/0:0); DG(18:2(9Z,12Z)/15:0/0:0); DG(18:2(9Z,12Z)/16:0/0:0); DG(18:2(9Z,12Z)/16:1(9Z)/0:0); DG(18:2(9Z,12Z)/18:0/0:0); DG(18:2(9Z,12Z)/18:1(11Z)/0:0); DG(18:2(9Z,12Z)/18:1(9Z)/0:0); DG(18:2(9Z,12Z)/18:2(9Z,12Z)/0:0); DG(18:2(9Z,12Z)/18:3(6Z,9Z,12Z)/0:0); DG(18:2(9Z,12Z)/18:3(9Z,12Z,15Z)/0:0); DG(18:2(9Z,12Z)/18:4(6Z,9Z,12Z,15Z)/0:0); DG(18:2(9Z,12Z)/20:0/0:0); DG(18:2(9Z,12Z)/20:1(11Z)/0:0); DG(18:2(9Z,12Z)/20:2(11Z,14Z)/0:0); DG(18:2(9Z,12Z)/20:3(5Z,8Z,11Z)/0:0); DG(18:2(9Z,12Z)/20:3(8Z,11Z,14Z)/0:0); DG(18:2(9Z,12Z)/20:4(5Z,8Z,11Z,14Z)/0:0); DG(18:2(9Z,12Z)/20:4(8Z,11Z,14Z,17Z)/0:0); DG(18:2(9Z,12Z)/20:5(5Z,8Z,11Z,14Z,17Z)/0:0); DG(18:2(9Z,12Z)/22:0/0:0); DG(18:2(9Z,12Z)/22:1(13Z)/0:0); DG(18:2(9Z,12Z)/22:2(13Z,16Z)/0:0); DG(18:2(9Z,12Z)/22:4(7Z,10Z,13Z,16Z)/0:0); DG(18:2(9Z,12Z)/22:5(4Z,7Z,10Z,13Z,16Z)/0:0); DG(18:2(9Z,12Z)/22:5(7Z,10Z,13Z,16Z,19Z)/0:0); DG(18:2(9Z,12Z)/22:6(4Z,7Z,10Z,13Z,16Z,19Z)/0:0); DG(18:2(9Z,12Z)/24:0/0:0); DG(18:2(9Z,12Z)/24:1(15Z)/0:0); DG(18:3(6Z,9Z,12Z)/14:0/0:0); DG(18:3(6Z,9Z,12Z)/14:1(9Z)/0:0); DG(18:3(6Z,9Z,12Z)/15:0/0:0); DG(18:3(6Z,9Z,12Z)/16:0/0:0); DG(18:3(6Z,9Z,12Z)/16:1(9Z)/0:0); DG(18:3(6Z,9Z,12Z)/18:0/0:0); DG(18:3(6Z,9Z,12Z)/18:1(11Z)/0:0); DG(18:3(6Z,9Z,12Z)/18:1(9Z)/0:0); DG(18:3(6Z,9Z,12Z)/18:2(9Z,12Z)/0:0); DG(18:3(6Z,9Z,12Z)/18:3(6Z,9Z,12Z)/0:0); DG(18:3(6Z,9Z,12Z)/18:3(9Z,12Z,15Z)/0:0); DG(18:3(6Z,9Z,12Z)/18:4(6Z,9Z,12Z,15Z)/0:0); DG(18:3(6Z,9Z,12Z)/20:0/0:0); DG(18:3(6Z,9Z,12Z)/20:1(11Z)/0:0); DG(18:3(6Z,9Z,12Z)/20:2(11Z,14Z)/0:0); DG(18:3(6Z,9Z,12Z)/20:3(5Z,8Z,11Z)/0:0); DG(18:3(6Z,9Z,12Z)/20:3(8Z,11Z,14Z)/0:0); DG(18:3(6Z,9Z,12Z)/20:4(5Z,8Z,11Z,14Z)/0:0); DG(18:3(6Z,9Z,12Z)/20:4(8Z,11Z,14Z,17Z)/0:0); DG(18:3(6Z,9Z,12Z)/20:5(5Z,8Z,11Z,14Z,17Z)/0:0); DG(18:3(6Z,9Z,12Z)/22:0/0:0); DG(18:3(6Z,9Z,12Z)/22:1(13Z)/0:0); DG(18:3(6Z,9Z,12Z)/22:2(13Z,16Z)/0:0); DG(18:3(6Z,9Z,12Z)/22:4(7Z,10Z,13Z,16Z)/0:0); DG(18:3(6Z,9Z,12Z)/22:5(4Z,7Z,10Z,13Z,16Z)/0:0); DG(18:3(6Z,9Z,12Z)/22:5(7Z,10Z,13Z,16Z,19Z)/0:0); DG(18:3(6Z,9Z,12Z)/22:6(4Z,7Z,10Z,13Z,16Z,19Z)/0:0); DG(18:3(6Z,9Z,12Z)/24:0/0:0); DG(18:3(6Z,9Z,12Z)/24:1(15Z)/0:0); DG(18:3(9Z,12Z,15Z)/14:0/0:0); DG(18:3(9Z,12Z,15Z)/14:1(9Z)/0:0); DG(18:3(9Z,12Z,15Z)/15:0/0:0); DG(18:3(9Z,12Z,15Z)/16:0/0:0); DG(18:3(9Z,12Z,15Z)/16:1(9Z)/0:0); DG(18:3(9Z,12Z,15Z)/18:0/0:0); DG(18:3(9Z,12Z,15Z)/18:1(11Z)/0:0); DG(18:3(9Z,12Z,15Z)/18:1(9Z)/0:0); DG(18:3(9Z,12Z,15Z)/18:2(9Z,12Z)/0:0); DG(18:3(9Z,12Z,15Z)/18:3(6Z,9Z,12Z)/0:0); DG(18:3(9Z,12Z,15Z)/18:3(9Z,12Z,15Z)/0:0); DG(18:3(9Z,12Z,15Z)/18:4(6Z,9Z,12Z,15Z)/0:0); DG(18:3(9Z,12Z,15Z)/20:0/0:0); DG(18:3(9Z,12Z,15Z)/20:1(11Z)/0:0); DG(18:3(9Z,12Z,15Z)/20:2(11Z,14Z)/0:0); DG(18:3(9Z,12Z,15Z)/20:3(5Z,8Z,11Z)/0:0); DG(18:3(9Z,12Z,15Z)/20:3(8Z,11Z,14Z)/0:0); DG(18:3(9Z,12Z,15Z)/20:4(5Z,8Z,11Z,14Z)/0:0); DG(18:3(9Z,12Z,15Z)/20:4(8Z,11Z,14Z,17Z)/0:0); DG(18:3(9Z,12Z,15Z)/20:5(5Z,8Z,11Z,14Z,17Z)/0:0); DG(18:3(9Z,12Z,15Z)/22:0/0:0); DG(18:3(9Z,12Z,15Z)/22:1(13Z)/0:0); DG(18:3(9Z,12Z,15Z)/22:2(13Z,16Z)/0:0); DG(18:3(9Z,12Z,15Z)/22:4(7Z,10Z,13Z,16Z)/0:0); DG(18:3(9Z,12Z,15Z)/22:5(4Z,7Z,10Z,13Z,16Z)/0:0); DG(18:3(9Z,12Z,15Z)/22:5(7Z,10Z,13Z,16Z,19Z)/0:0); DG(18:3(9Z,12Z,15Z)/22:6(4Z,7Z,10Z,13Z,16Z,19Z)/0:0); DG(18:3(9Z,12Z,15Z)/24:0/0:0); DG(18:3(9Z,12Z,15Z)/24:1(15Z)/0:0); DG(18:4(6Z,9Z,12Z,15Z)/14:0/0:0); DG(18:4(6Z,9Z,12Z,15Z)/14:1(9Z)/0:0); DG(18:4(6Z,9Z,12Z,15Z)/15:0/0:0); DG(18:4(6Z,9Z,12Z,15Z)/16:0/0:0); DG(18:4(6Z,9Z,12Z,15Z)/16:1(9Z)/0:0); DG(18:4(6Z,9Z,12Z,15Z)/18:0/0:0); DG(18:4(6Z,9Z,12Z,15Z)/18:1(11Z)/0:0); DG(18:4(6Z,9Z,12Z,15Z)/18:1(9Z)/0:0); DG(18:4(6Z,9Z,12Z,15Z)/18:2(9Z,12Z)/0:0); DG(18:4(6Z,9Z,12Z,15Z)/18:3(6Z,9Z,12Z)/0:0); DG(18:4(6Z,9Z,12Z,15Z)/18:3(9Z,12Z,15Z)/0:0); DG(18:4(6Z,9Z,12Z,15Z)/18:4(6Z,9Z,12Z,15Z)/0:0); DG(18:4(6Z,9Z,12Z,15Z)/20:0/0:0); DG(18:4(6Z,9Z,12Z,15Z)/20:1(11Z)/0:0); DG(18:4(6Z,9Z,12Z,15Z)/20:2(11Z,14Z)/0:0); DG(18:4(6Z,9Z,12Z,15Z)/20:3(5Z,8Z,11Z)/0:0); DG(18:4(6Z,9Z,12Z,15Z)/20:3(8Z,11Z,14Z)/0:0); DG(18:4(6Z,9Z,12Z,15Z)/20:4(5Z,8Z,11Z,14Z)/0:0); DG(18:4(6Z,9Z,12Z,15Z)/20:4(8Z,11Z,14Z,17Z)/0:0); DG(18:4(6Z,9Z,12Z,15Z)/20:5(5Z,8Z,11Z,14Z,17Z)/0:0); DG(18:4(6Z,9Z,12Z,15Z)/22:0/0:0); DG(18:4(6Z,9Z,12Z,15Z)/22:1(13Z)/0:0); DG(18:4(6Z,9Z,12Z,15Z)/22:2(13Z,16Z)/0:0); DG(18:4(6Z,9Z,12Z,15Z)/22:4(7Z,10Z,13Z,16Z)/0:0); DG(18:4(6Z,9Z,12Z,15Z)/22:5(4Z,7Z,10Z,13Z,16Z)/0:0); DG(18:4(6Z,9Z,12Z,15Z)/22:5(7Z,10Z,13Z,16Z,19Z)/0:0); DG(18:4(6Z,9Z,12Z,15Z)/22:6(4Z,7Z,10Z,13Z,16Z,19Z)/0:0); DG(18:4(6Z,9Z,12Z,15Z)/24:0/0:0); DG(18:4(6Z,9Z,12Z,15Z)/24:1(15Z)/0:0); DG(20:0/14:0/0:0); DG(20:0/14:1(9Z)/0:0); DG(20:0/15:0/0:0); DG(20:0/16:0/0:0); DG(20:0/16:1(9Z)/0:0); DG(20:0/18:0/0:0); DG(20:0/18:1(11Z)/0:0); DG(20:0/18:1(9Z)/0:0); DG(20:0/18:2(9Z,12Z)/0:0); DG(20:0/18:3(6Z,9Z,12Z)/0:0); DG(20:0/18:3(9Z,12Z,15Z)/0:0); DG(20:0/18:4(6Z,9Z,12Z,15Z)/0:0); DG(20:0/20:0/0:0); DG(20:0/20:1(11Z)/0:0); DG(20:0/20:2(11Z,14Z)/0:0); DG(20:0/20:3(5Z,8Z,11Z)/0:0); DG(20:0/20:3(8Z,11Z,14Z)/0:0); DG(20:0/20:4(5Z,8Z,11Z,14Z)/0:0); DG(20:0/20:4(8Z,11Z,14Z,17Z)/0:0); DG(20:0/20:5(5Z,8Z,11Z,14Z,17Z)/0:0); DG(20:0/22:0/0:0); DG(20:0/22:1(13Z)/0:0); DG(20:0/22:2(13Z,16Z)/0:0); DG(20:0/22:4(7Z,10Z,13Z,16Z)/0:0); DG(20:0/22:5(4Z,7Z,10Z,13Z,16Z)/0:0); DG(20:0/22:5(7Z,10Z,13Z,16Z,19Z)/0:0); DG(20:0/22:6(4Z,7Z,10Z,13Z,16Z,19Z)/0:0); DG(20:0/24:0/0:0); DG(20:0/24:1(15Z)/0:0); DG(20:1(11Z)/14:0/0:0); DG(20:1(11Z)/14:1(9Z)/0:0); DG(20:1(11Z)/15:0/0:0); DG(20:1(11Z)/16:0/0:0); DG(20:1(11Z)/16:1(9Z)/0:0); DG(20:1(11Z)/18:0/0:0); DG(20:1(11Z)/18:1(11Z)/0:0); DG(20:1(11Z)/18:1(9Z)/0:0); DG(20:1(11Z)/18:2(9Z,12Z)/0:0); DG(20:1(11Z)/18:3(6Z,9Z,12Z)/0:0); DG(20:1(11Z)/18:3(9Z,12Z,15Z)/0:0); DG(20:1(11Z)/18:4(6Z,9Z,12Z,15Z)/0:0); DG(20:1(11Z)/20:0/0:0); DG(20:1(11Z)/20:1(11Z)/0:0); DG(20:1(11Z)/20:2(11Z,14Z)/0:0); DG(20:1(11Z)/20:3(5Z,8Z,11Z)/0:0); DG(20:1(11Z)/20:3(8Z,11Z,14Z)/0:0); DG(20:1(11Z)/20:4(5Z,8Z,11Z,14Z)/0:0); DG(20:1(11Z)/20:4(8Z,11Z,14Z,17Z)/0:0); DG(20:1(11Z)/20:5(5Z,8Z,11Z,14Z,17Z)/0:0); DG(20:1(11Z)/22:0/0:0); DG(20:1(11Z)/22:1(13Z)/0:0); DG(20:1(11Z)/22:2(13Z,16Z)/0:0); DG(20:1(11Z)/22:4(7Z,10Z,13Z,16Z)/0:0); DG(20:1(11Z)/22:5(4Z,7Z,10Z,13Z,16Z)/0:0); DG(20:1(11Z)/22:5(7Z,10Z,13Z,16Z,19Z)/0:0); DG(20:1(11Z)/22:6(4Z,7Z,10Z,13Z,16Z,19Z)/0:0); DG(20:1(11Z)/24:0/0:0); DG(20:1(11Z)/24:1(15Z)/0:0); DG(20:2(11Z,14Z)/14:0/0:0); DG(20:2(11Z,14Z)/14:1(9Z)/0:0); DG(20:2(11Z,14Z)/15:0/0:0); DG(20:2(11Z,14Z)/16:0/0:0); DG(20:2(11Z,14Z)/16:1(9Z)/0:0); DG(20:2(11Z,14Z)/18:0/0:0); DG(20:2(11Z,14Z)/18:1(11Z)/0:0); DG(20:2(11Z,14Z)/18:1(9Z)/0:0); DG(20:2(11Z,14Z)/18:2(9Z,12Z)/0:0); DG(20:2(11Z,14Z)/18:3(6Z,9Z,12Z)/0:0); DG(20:2(11Z,14Z)/18:3(9Z,12Z,15Z)/0:0); DG(20:2(11Z,14Z)/18:4(6Z,9Z,12Z,15Z)/0:0); DG(20:2(11Z,14Z)/20:0/0:0); DG(20:2(11Z,14Z)/20:1(11Z)/0:0); DG(20:2(11Z,14Z)/20:2(11Z,14Z)/0:0); DG(20:2(11Z,14Z)/20:3(5Z,8Z,11Z)/0:0); DG(20:2(11Z,14Z)/20:3(8Z,11Z,14Z)/0:0); DG(20:2(11Z,14Z)/20:4(5Z,8Z,11Z,14Z)/0:0); DG(20:2(11Z,14Z)/20:4(8Z,11Z,14Z,17Z)/0:0); DG(20:2(11Z,14Z)/20:5(5Z,8Z,11Z,14Z,17Z)/0:0); DG(20:2(11Z,14Z)/22:0/0:0); DG(20:2(11Z,14Z)/22:1(13Z)/0:0); DG(20:2(11Z,14Z)/22:2(13Z,16Z)/0:0); DG(20:2(11Z,14Z)/22:4(7Z,10Z,13Z,16Z)/0:0); DG(20:2(11Z,14Z)/22:5(4Z,7Z,10Z,13Z,16Z)/0:0); DG(20:2(11Z,14Z)/22:5(7Z,10Z,13Z,16Z,19Z)/0:0); DG(20:2(11Z,14Z)/22:6(4Z,7Z,10Z,13Z,16Z,19Z)/0:0); DG(20:2(11Z,14Z)/24:0/0:0); DG(20:2(11Z,14Z)/24:1(15Z)/0:0); DG(20:3(5Z,8Z,11Z)/14:0/0:0); DG(20:3(5Z,8Z,11Z)/14:1(9Z)/0:0); DG(20:3(5Z,8Z,11Z)/15:0/0:0); DG(20:3(5Z,8Z,11Z)/16:0/0:0); DG(20:3(5Z,8Z,11Z)/16:1(9Z)/0:0); DG(20:3(5Z,8Z,11Z)/18:0/0:0); DG(20:3(5Z,8Z,11Z)/18:1(11Z)/0:0); DG(20:3(5Z,8Z,11Z)/18:1(9Z)/0:0); DG(20:3(5Z,8Z,11Z)/18:2(9Z,12Z)/0:0); DG(20:3(5Z,8Z,11Z)/18:3(6Z,9Z,12Z)/0:0); DG(20:3(5Z,8Z,11Z)/18:3(9Z,12Z,15Z)/0:0); DG(20:3(5Z,8Z,11Z)/18:4(6Z,9Z,12Z,15Z)/0:0); DG(20:3(5Z,8Z,11Z)/20:0/0:0); DG(20:3(5Z,8Z,11Z)/20:1(11Z)/0:0); DG(20:3(5Z,8Z,11Z)/20:2(11Z,14Z)/0:0); DG(20:3(5Z,8Z,11Z)/20:3(5Z,8Z,11Z)/0:0); DG(20:3(5Z,8Z,11Z)/20:3(8Z,11Z,14Z)/0:0); DG(20:3(5Z,8Z,11Z)/20:4(5Z,8Z,11Z,14Z)/0:0); DG(20:3(5Z,8Z,11Z)/20:4(8Z,11Z,14Z,17Z)/0:0); DG(20:3(5Z,8Z,11Z)/20:5(5Z,8Z,11Z,14Z,17Z)/0:0); DG(20:3(5Z,8Z,11Z)/22:0/0:0); DG(20:3(5Z,8Z,11Z)/22:1(13Z)/0:0); DG(20:3(5Z,8Z,11Z)/22:2(13Z,16Z)/0:0); DG(20:3(5Z,8Z,11Z)/22:4(7Z,10Z,13Z,16Z)/0:0); DG(20:3(5Z,8Z,11Z)/22:5(4Z,7Z,10Z,13Z,16Z)/0:0); DG(20:3(5Z,8Z,11Z)/22:5(7Z,10Z,13Z,16Z,19Z)/0:0); DG(20:3(5Z,8Z,11Z)/22:6(4Z,7Z,10Z,13Z,16Z,19Z)/0:0); DG(20:3(5Z,8Z,11Z)/24:0/0:0); DG(20:3(5Z,8Z,11Z)/24:1(15Z)/0:0); DG(20:3(8Z,11Z,14Z)/14:0/0:0); DG(20:3(8Z,11Z,14Z)/14:1(9Z)/0:0); DG(20:3(8Z,11Z,14Z)/15:0/0:0); DG(20:3(8Z,11Z,14Z)/16:0/0:0); DG(20:3(8Z,11Z,14Z)/16:1(9Z)/0:0); DG(20:3(8Z,11Z,14Z)/18:0/0:0); DG(20:3(8Z,11Z,14Z)/18:1(11Z)/0:0); DG(20:3(8Z,11Z,14Z)/18:1(9Z)/0:0); DG(20:3(8Z,11Z,14Z)/18:2(9Z,12Z)/0:0); DG(20:3(8Z,11Z,14Z)/18:3(6Z,9Z,12Z)/0:0); DG(20:3(8Z,11Z,14Z)/18:3(9Z,12Z,15Z)/0:0); DG(20:3(8Z,11Z,14Z)/18:4(6Z,9Z,12Z,15Z)/0:0); DG(20:3(8Z,11Z,14Z)/20:0/0:0); DG(20:3(8Z,11Z,14Z)/20:1(11Z)/0:0); DG(20:3(8Z,11Z,14Z)/20:2(11Z,14Z)/0:0); DG(20:3(8Z,11Z,14Z)/20:3(5Z,8Z,11Z)/0:0); DG(20:3(8Z,11Z,14Z)/20:3(8Z,11Z,14Z)/0:0); DG(20:3(8Z,11Z,14Z)/20:4(5Z,8Z,11Z,14Z)/0:0); DG(20:3(8Z,11Z,14Z)/20:4(8Z,11Z,14Z,17Z)/0:0); DG(20:3(8Z,11Z,14Z)/20:5(5Z,8Z,11Z,14Z,17Z)/0:0); DG(20:3(8Z,11Z,14Z)/22:0/0:0); DG(20:3(8Z,11Z,14Z)/22:1(13Z)/0:0); DG(20:3(8Z,11Z,14Z)/22:2(13Z,16Z)/0:0); DG(20:3(8Z,11Z,14Z)/22:4(7Z,10Z,13Z,16Z)/0:0); DG(20:3(8Z,11Z,14Z)/22:5(4Z,7Z,10Z,13Z,16Z)/0:0); DG(20:3(8Z,11Z,14Z)/22:5(7Z,10Z,13Z,16Z,19Z)/0:0); DG(20:3(8Z,11Z,14Z)/22:6(4Z,7Z,10Z,13Z,16Z,19Z)/0:0); DG(20:3(8Z,11Z,14Z)/24:0/0:0); DG(20:3(8Z,11Z,14Z)/24:1(15Z)/0:0); DG(20:4(5Z,8Z,11Z,14Z)/14:0/0:0); DG(20:4(5Z,8Z,11Z,14Z)/14:1(9Z)/0:0); DG(20:4(5Z,8Z,11Z,14Z)/15:0/0:0); DG(20:4(5Z,8Z,11Z,14Z)/16:0/0:0); DG(20:4(5Z,8Z,11Z,14Z)/16:1(9Z)/0:0); DG(20:4(5Z,8Z,11Z,14Z)/18:0/0:0); DG(20:4(5Z,8Z,11Z,14Z)/18:1(11Z)/0:0); DG(20:4(5Z,8Z,11Z,14Z)/18:1(9Z)/0:0); DG(20:4(5Z,8Z,11Z,14Z)/18:2(9Z,12Z)/0:0); DG(20:4(5Z,8Z,11Z,14Z)/18:3(6Z,9Z,12Z)/0:0); DG(20:4(5Z,8Z,11Z,14Z)/18:3(9Z,12Z,15Z)/0:0); DG(20:4(5Z,8Z,11Z,14Z)/18:4(6Z,9Z,12Z,15Z)/0:0); DG(20:4(5Z,8Z,11Z,14Z)/20:0/0:0); DG(20:4(5Z,8Z,11Z,14Z)/20:1(11Z)/0:0); DG(20:4(5Z,8Z,11Z,14Z)/20:2(11Z,14Z)/0:0); DG(20:4(5Z,8Z,11Z,14Z)/20:3(5Z,8Z,11Z)/0:0); DG(20:4(5Z,8Z,11Z,14Z)/20:3(8Z,11Z,14Z)/0:0); DG(20:4(5Z,8Z,11Z,14Z)/20:4(5Z,8Z,11Z,14Z)/0:0); DG(20:4(5Z,8Z,11Z,14Z)/20:4(8Z,11Z,14Z,17Z)/0:0); DG(20:4(5Z,8Z,11Z,14Z)/20:5(5Z,8Z,11Z,14Z,17Z)/0:0); DG(20:4(5Z,8Z,11Z,14Z)/22:0/0:0); DG(20:4(5Z,8Z,11Z,14Z)/22:1(13Z)/0:0); DG(20:4(5Z,8Z,11Z,14Z)/22:2(13Z,16Z)/0:0); DG(20:4(5Z,8Z,11Z,14Z)/22:4(7Z,10Z,13Z,16Z)/0:0); DG(20:4(5Z,8Z,11Z,14Z)/22:5(4Z,7Z,10Z,13Z,16Z)/0:0); DG(20:4(5Z,8Z,11Z,14Z)/22:5(7Z,10Z,13Z,16Z,19Z)/0:0); DG(20:4(5Z,8Z,11Z,14Z)/22:6(4Z,7Z,10Z,13Z,16Z,19Z)/0:0); DG(20:4(5Z,8Z,11Z,14Z)/24:0/0:0); DG(20:4(5Z,8Z,11Z,14Z)/24:1(15Z)/0:0); DG(20:4(8Z,11Z,14Z,17Z)/14:0/0:0); DG(20:4(8Z,11Z,14Z,17Z)/14:1(9Z)/0:0); DG(20:4(8Z,11Z,14Z,17Z)/15:0/0:0); DG(20:4(8Z,11Z,14Z,17Z)/16:0/0:0); DG(20:4(8Z,11Z,14Z,17Z)/16:1(9Z)/0:0); DG(20:4(8Z,11Z,14Z,17Z)/18:0/0:0); DG(20:4(8Z,11Z,14Z,17Z)/18:1(11Z)/0:0); DG(20:4(8Z,11Z,14Z,17Z)/18:1(9Z)/0:0); DG(20:4(8Z,11Z,14Z,17Z)/18:2(9Z,12Z)/0:0); DG(20:4(8Z,11Z,14Z,17Z)/18:3(6Z,9Z,12Z)/0:0); DG(20:4(8Z,11Z,14Z,17Z)/18:3(9Z,12Z,15Z)/0:0); DG(20:4(8Z,11Z,14Z,17Z)/18:4(6Z,9Z,12Z,15Z)/0:0); DG(20:4(8Z,11Z,14Z,17Z)/20:0/0:0); DG(20:4(8Z,11Z,14Z,17Z)/20:1(11Z)/0:0); DG(20:4(8Z,11Z,14Z,17Z)/20:2(11Z,14Z)/0:0); DG(20:4(8Z,11Z,14Z,17Z)/20:3(5Z,8Z,11Z)/0:0); DG(20:4(8Z,11Z,14Z,17Z)/20:3(8Z,11Z,14Z)/0:0); DG(20:4(8Z,11Z,14Z,17Z)/20:4(5Z,8Z,11Z,14Z)/0:0); DG(20:4(8Z,11Z,14Z,17Z)/20:4(8Z,11Z,14Z,17Z)/0:0); DG(20:4(8Z,11Z,14Z,17Z)/20:5(5Z,8Z,11Z,14Z,17Z)/0:0); DG(20:4(8Z,11Z,14Z,17Z)/22:0/0:0); DG(20:4(8Z,11Z,14Z,17Z)/22:1(13Z)/0:0); DG(20:4(8Z,11Z,14Z,17Z)/22:2(13Z,16Z)/0:0); DG(20:4(8Z,11Z,14Z,17Z)/22:4(7Z,10Z,13Z,16Z)/0:0); DG(20:4(8Z,11Z,14Z,17Z)/22:5(4Z,7Z,10Z,13Z,16Z)/0:0); DG(20:4(8Z,11Z,14Z,17Z)/22:5(7Z,10Z,13Z,16Z,19Z)/0:0); DG(20:4(8Z,11Z,14Z,17Z)/22:6(4Z,7Z,10Z,13Z,16Z,19Z)/0:0); DG(20:4(8Z,11Z,14Z,17Z)/24:0/0:0); DG(20:4(8Z,11Z,14Z,17Z)/24:1(15Z)/0:0); DG(20:5(5Z,8Z,11Z,14Z,17Z)/14:0/0:0); DG(20:5(5Z,8Z,11Z,14Z,17Z)/14:1(9Z)/0:0); DG(20:5(5Z,8Z,11Z,14Z,17Z)/15:0/0:0); DG(20:5(5Z,8Z,11Z,14Z,17Z)/16:0/0:0); DG(20:5(5Z,8Z,11Z,14Z,17Z)/16:1(9Z)/0:0); DG(20:5(5Z,8Z,11Z,14Z,17Z)/18:0/0:0); DG(20:5(5Z,8Z,11Z,14Z,17Z)/18:1(11Z)/0:0); DG(20:5(5Z,8Z,11Z,14Z,17Z)/18:1(9Z)/0:0); DG(20:5(5Z,8Z,11Z,14Z,17Z)/18:2(9Z,12Z)/0:0); DG(20:5(5Z,8Z,11Z,14Z,17Z)/18:3(6Z,9Z,12Z)/0:0); DG(20:5(5Z,8Z,11Z,14Z,17Z)/18:3(9Z,12Z,15Z)/0:0); DG(20:5(5Z,8Z,11Z,14Z,17Z)/18:4(6Z,9Z,12Z,15Z)/0:0); DG(20:5(5Z,8Z,11Z,14Z,17Z)/20:0/0:0); DG(20:5(5Z,8Z,11Z,14Z,17Z)/20:1(11Z)/0:0); DG(20:5(5Z,8Z,11Z,14Z,17Z)/20:2(11Z,14Z)/0:0); DG(20:5(5Z,8Z,11Z,14Z,17Z)/20:3(5Z,8Z,11Z)/0:0); DG(20:5(5Z,8Z,11Z,14Z,17Z)/20:3(8Z,11Z,14Z)/0:0); DG(20:5(5Z,8Z,11Z,14Z,17Z)/20:4(5Z,8Z,11Z,14Z)/0:0); DG(20:5(5Z,8Z,11Z,14Z,17Z)/20:4(8Z,11Z,14Z,17Z)/0:0); DG(20:5(5Z,8Z,11Z,14Z,17Z)/20:5(5Z,8Z,11Z,14Z,17Z)/0:0); DG(20:5(5Z,8Z,11Z,14Z,17Z)/22:0/0:0); DG(20:5(5Z,8Z,11Z,14Z,17Z)/22:1(13Z)/0:0); DG(20:5(5Z,8Z,11Z,14Z,17Z)/22:2(13Z,16Z)/0:0); DG(20:5(5Z,8Z,11Z,14Z,17Z)/22:4(7Z,10Z,13Z,16Z)/0:0); DG(20:5(5Z,8Z,11Z,14Z,17Z)/22:5(4Z,7Z,10Z,13Z,16Z)/0:0); DG(20:5(5Z,8Z,11Z,14Z,17Z)/22:5(7Z,10Z,13Z,16Z,19Z)/0:0); DG(20:5(5Z,8Z,11Z,14Z,17Z)/22:6(4Z,7Z,10Z,13Z,16Z,19Z)/0:0); DG(20:5(5Z,8Z,11Z,14Z,17Z)/24:0/0:0); DG(20:5(5Z,8Z,11Z,14Z,17Z)/24:1(15Z)/0:0); DG(22:0/14:0/0:0); DG(22:0/14:1(9Z)/0:0); DG(22:0/15:0/0:0); DG(22:0/16:0/0:0); DG(22:0/16:1(9Z)/0:0); DG(22:0/18:0/0:0); DG(22:0/18:1(11Z)/0:0); DG(22:0/18:1(9Z)/0:0); DG(22:0/18:2(9Z,12Z)/0:0); DG(22:0/18:3(6Z,9Z,12Z)/0:0); DG(22:0/18:3(9Z,12Z,15Z)/0:0); DG(22:0/18:4(6Z,9Z,12Z,15Z)/0:0); DG(22:0/20:0/0:0); DG(22:0/20:1(11Z)/0:0); DG(22:0/20:2(11Z,14Z)/0:0); DG(22:0/20:3(5Z,8Z,11Z)/0:0); DG(22:0/20:3(8Z,11Z,14Z)/0:0); DG(22:0/20:4(5Z,8Z,11Z,14Z)/0:0); DG(22:0/20:4(8Z,11Z,14Z,17Z)/0:0); DG(22:0/20:5(5Z,8Z,11Z,14Z,17Z)/0:0); DG(22:0/22:0/0:0); DG(22:0/22:1(13Z)/0:0); DG(22:0/22:2(13Z,16Z)/0:0); DG(22:0/22:4(7Z,10Z,13Z,16Z)/0:0); DG(22:0/22:5(4Z,7Z,10Z,13Z,16Z)/0:0); DG(22:0/22:5(7Z,10Z,13Z,16Z,19Z)/0:0); DG(22:0/22:6(4Z,7Z,10Z,13Z,16Z,19Z)/0:0); DG(22:0/24:0/0:0); DG(22:0/24:1(15Z)/0:0); DG(22:1(13Z)/14:0/0:0); DG(22:1(13Z)/14:1(9Z)/0:0); DG(22:1(13Z)/15:0/0:0); DG(22:1(13Z)/16:0/0:0); DG(22:1(13Z)/16:1(9Z)/0:0); DG(22:1(13Z)/18:0/0:0); DG(22:1(13Z)/18:1(11Z)/0:0); DG(22:1(13Z)/18:1(9Z)/0:0); DG(22:1(13Z)/18:2(9Z,12Z)/0:0); DG(22:1(13Z)/18:3(6Z,9Z,12Z)/0:0); DG(22:1(13Z)/18:3(9Z,12Z,15Z)/0:0); DG(22:1(13Z)/18:4(6Z,9Z,12Z,15Z)/0:0); DG(22:1(13Z)/20:0/0:0); DG(22:1(13Z)/20:1(11Z)/0:0); DG(22:1(13Z)/20:2(11Z,14Z)/0:0); DG(22:1(13Z)/20:3(5Z,8Z,11Z)/0:0); DG(22:1(13Z)/20:3(8Z,11Z,14Z)/0:0); DG(22:1(13Z)/20:4(5Z,8Z,11Z,14Z)/0:0); DG(22:1(13Z)/20:4(8Z,11Z,14Z,17Z)/0:0); DG(22:1(13Z)/20:5(5Z,8Z,11Z,14Z,17Z)/0:0); DG(22:1(13Z)/22:0/0:0); DG(22:1(13Z)/22:1(13Z)/0:0); DG(22:1(13Z)/22:2(13Z,16Z)/0:0); DG(22:1(13Z)/22:4(7Z,10Z,13Z,16Z)/0:0); DG(22:1(13Z)/22:5(4Z,7Z,10Z,13Z,16Z)/0:0); DG(22:1(13Z)/22:5(7Z,10Z,13Z,16Z,19Z)/0:0); DG(22:1(13Z)/22:6(4Z,7Z,10Z,13Z,16Z,19Z)/0:0); DG(22:1(13Z)/24:0/0:0); DG(22:1(13Z)/24:1(15Z)/0:0); DG(22:2(13Z,16Z)/14:0/0:0); DG(22:2(13Z,16Z)/14:1(9Z)/0:0); DG(22:2(13Z,16Z)/15:0/0:0); DG(22:2(13Z,16Z)/16:0/0:0); DG(22:2(13Z,16Z)/16:1(9Z)/0:0); DG(22:2(13Z,16Z)/18:0/0:0); DG(22:2(13Z,16Z)/18:1(11Z)/0:0); DG(22:2(13Z,16Z)/18:1(9Z)/0:0); DG(22:2(13Z,16Z)/18:2(9Z,12Z)/0:0); DG(22:2(13Z,16Z)/18:3(6Z,9Z,12Z)/0:0); DG(22:2(13Z,16Z)/18:3(9Z,12Z,15Z)/0:0); DG(22:2(13Z,16Z)/18:4(6Z,9Z,12Z,15Z)/0:0); DG(22:2(13Z,16Z)/20:0/0:0); DG(22:2(13Z,16Z)/20:1(11Z)/0:0); DG(22:2(13Z,16Z)/20:2(11Z,14Z)/0:0); DG(22:2(13Z,16Z)/20:3(5Z,8Z,11Z)/0:0); DG(22:2(13Z,16Z)/20:3(8Z,11Z,14Z)/0:0); DG(22:2(13Z,16Z)/20:4(5Z,8Z,11Z,14Z)/0:0); DG(22:2(13Z,16Z)/20:4(8Z,11Z,14Z,17Z)/0:0); DG(22:2(13Z,16Z)/20:5(5Z,8Z,11Z,14Z,17Z)/0:0); DG(22:2(13Z,16Z)/22:0/0:0); DG(22:2(13Z,16Z)/22:1(13Z)/0:0); DG(22:2(13Z,16Z)/22:2(13Z,16Z)/0:0); DG(22:2(13Z,16Z)/22:4(7Z,10Z,13Z,16Z)/0:0); DG(22:2(13Z,16Z)/22:5(4Z,7Z,10Z,13Z,16Z)/0:0); DG(22:2(13Z,16Z)/22:5(7Z,10Z,13Z,16Z,19Z)/0:0); DG(22:2(13Z,16Z)/22:6(4Z,7Z,10Z,13Z,16Z,19Z)/0:0); DG(22:2(13Z,16Z)/24:0/0:0); DG(22:2(13Z,16Z)/24:1(15Z)/0:0); DG(22:4(7Z,10Z,13Z,16Z)/14:0/0:0); DG(22:4(7Z,10Z,13Z,16Z)/14:1(9Z)/0:0); DG(22:4(7Z,10Z,13Z,16Z)/15:0/0:0); DG(22:4(7Z,10Z,13Z,16Z)/16:0/0:0); DG(22:4(7Z,10Z,13Z,16Z)/16:1(9Z)/0:0); DG(22:4(7Z,10Z,13Z,16Z)/18:0/0:0); DG(22:4(7Z,10Z,13Z,16Z)/18:1(11Z)/0:0); DG(22:4(7Z,10Z,13Z,16Z)/18:1(9Z)/0:0); DG(22:4(7Z,10Z,13Z,16Z)/18:2(9Z,12Z)/0:0); DG(22:4(7Z,10Z,13Z,16Z)/18:3(6Z,9Z,12Z)/0:0); DG(22:4(7Z,10Z,13Z,16Z)/18:3(9Z,12Z,15Z)/0:0); DG(22:4(7Z,10Z,13Z,16Z)/18:4(6Z,9Z,12Z,15Z)/0:0)

Protein: Acylglycerol kinase, mitochondrial (gene AGK, UniProt Q53H12, HMDBP08704, locus 7q34); also called HsMuLK, MuLK, Multi-substrate lipid kinase, Multiple substrate lipid kinase, hAGK (part 1 of 13)